# Cardiolipin Biosynthesis CL(12:0/14:1(11Z)/23:1(11Z)/23:1(9Z)) (SMP0005779, PW006577)

Organism: Saccharomyces cerevisiae
Category: Metabolic

## Description
The biosynthesis of cardiolipin (CL) begins in the endoplasmic reticulum. Glycerone phosphate interacts with an NADPH resulting in the release of NADP and glycerol 3-phosphate. Glycerol 3-phosphate reacts with glycerol-3-phosphate O-acyltransferase resulting in the release of 1-acyl-sn-glycerol 3-phosphate (lysophosphatidic acid or LysoPA). The resulting compound reacts with an acyl-CoA via lysophosphatidate acyltransferase, resulting in the release of a phosphatidic acid (PA or 1,2-diacyl-sn-glycerol 3-phosphate). Phosphatidic acid is transported to the mitochondrial outer membrane. Once in, it gets transported into the mitochondrial inner membrane. The phosphatidic acid reacts with cytidine triphosphate through a phosphatidate cytidyltransferase resulting in the release of a CDP-diacylglycerol (CDP-DG). The resulting compound reacts with a glycerol 3-phosphate through a CDP-diacylglycerol-glycerol-3-phosphate 3-phosphatidyltransferase resulting in the release of cytidine monophosphate and phosphatidylglycerophosphate (PGP). PGP reacts with phosphatidylglycerophosphatase GEP4 resulting in the release of phosphatidylglycerol (PG). PG reacts with a CDP-DG through a cardiolipin synthase resulting in the release of CL and cytidine monophosphate. Cardiolipin remodelling begins with the removal of an acyl chain to form 1-monolysocardiolipin (1-MLCL) via the lipase Cld1p. This is followed by the enzyme Taz1p transferring an acyl chain from a phospholipid (e.g. phosphatidylcholine) to reform cardiolipin.

## Proteins
Glycerol-3-phosphate O-acyltransferase 2 (GPT2, P36148); Glycerol-3-phosphate O-acyltransferase 1 (SCT1, P32784); acyl-CoA:lyso-phospholipid acyltransferase (ALE1, Q08548); Probable 1-acyl-sn-glycerol-3-phosphate acyltransferase (SLC1, P33333); Lipase 4 (TGL4, P36165); Lysophosphatidic acid:oleoyl-CoA acyltransferase 1 (LOA1, Q06508); Lipase 5 (TGL5, Q12043); CDP-diacylglycerol--glycerol-3-phosphate 3-phosphatidyltransferase (PGS1, P25578); Phosphatidate cytidylyltransferase, mitochondrial (TAM41, P53230); Phosphatidylglycerophosphatase GEP4, mitochondrial (GEP4, P38812); Protein UPS1, mitochondrial (UPS1, Q05776); Mitochondrial distribution and morphology protein 34 (MDM34, P53083); Phosphatidate cytidylyltransferase (CDS1, P38221); Mitochondrial distribution and morphology protein 35 (MDM35, O60200); Maintenance of mitochondrial morphology protein 1 (MMM1, P41800); Mitochondrial distribution and morphology protein 10 (MDM10, P18409); Mitochondrial distribution and morphology protein 12 (MDM12, Q92328); Cardiolipin synthase (CMP-forming) (CRD1, Q07560); lipase Cldp1 (CENPK1137D_3078, N1P9W4); transacylase Taz1p (CENPK1137D_1833, N1NWI7)

## Metabolites
(2E)-Hexadecenoyl-CoA; 1-MLCL(0:0/16:0/16:0/16:0); 1-palmitoylglycerol 3-phosphate; 2-MLCL(16:0/16:0/16:0/0:0); CDP-DG(12:0/14:1(11Z)); CDP-DG(23:1(11Z)/23:1(9Z)); CL(12:0/14:1(11Z)/23:1(11Z)/23:1(9Z)); Coenzyme A; Cytidine monophosphate; Cytidine triphosphate; Glycerol 3-phosphate; Glycerone phosphate; Hydrogen Ion; NADP; NADPH; PA(12:0/14:1(11Z)); PG(16:0/16:0); PGP(16:0/16:0); Palmityl-CoA; Phosphate; Pyrophosphate; Water

## Steps
1. Hydrogen Ion + Glycerone phosphate + NADPH => NADP + Glycerol 3-phosphate
2. (2E)-Hexadecenoyl-CoA + Glycerol 3-phosphate => Coenzyme A + 1-palmitoylglycerol 3-phosphate; enzyme: Glycerol-3-phosphate O-acyltransferase (GPT2, SCT1)
3. Palmityl-CoA + 1-palmitoylglycerol 3-phosphate => Coenzyme A + PA(12:0/14:1(11Z)); enzyme: oleoyl-CoA: lysophosphatidate acyltransferase (LOA1, ALE1, TGL4, SLC1, TGL5)
4. Transport: PA(12:0/14:1(11Z)) [Endoplasmic Reticulum] => PA(12:0/14:1(11Z)) [Mitochondrial Outer Membrane]; transporter: ERMES COMPLEX (MMM1, MDM12, MDM10, MDM34)
5. Transport: PA(12:0/14:1(11Z)) [Mitochondrial Outer Membrane] => PA(12:0/14:1(11Z)) [Inner Membrane]; transporter: Ups1/Mdm35p heterodimer (UPS1, MDM35)
6. PA(12:0/14:1(11Z)) + Cytidine triphosphate + Hydrogen Ion => CDP-DG(12:0/14:1(11Z)) + Pyrophosphate; enzyme: Phosphatidate cytidylyltransferase (CDS1, TAM41); EC 2.7.7.41
7. CDP-DG(12:0/14:1(11Z)) + Glycerol 3-phosphate => Cytidine monophosphate + PGP(16:0/16:0) + Hydrogen Ion; enzyme: CDP-diacylglycerol--glycerol-3-phosphate 3-phosphatidyltransferase (PGS1); EC 2.7.8.5
8. Water + PGP(16:0/16:0) => PG(16:0/16:0) + Phosphate; enzyme: Phosphatidylglycerophosphatase GEP4, mitochondrial (GEP4); EC 3.1.3.27
9. PG(16:0/16:0) + CDP-DG(23:1(11Z)/23:1(9Z)) => Cytidine monophosphate + CL(12:0/14:1(11Z)/23:1(11Z)/23:1(9Z)) + Hydrogen Ion; enzyme: Cardiolipin synthase (CMP-forming) (CRD1); EC 2.7.8.41
10. CL(12:0/14:1(11Z)/23:1(11Z)/23:1(9Z)) => CL(12:0/14:1(11Z)/23:1(11Z)/23:1(9Z)) (the change is not specified)
11. CL(12:0/14:1(11Z)/23:1(11Z)/23:1(9Z)) => 1-MLCL(0:0/16:0/16:0/16:0); enzyme: lipase Cldp1 (CENPK1137D_3078)
12. 1-MLCL(0:0/16:0/16:0/16:0) => 2-MLCL(16:0/16:0/16:0/0:0)
13. 2-MLCL(16:0/16:0/16:0/0:0) => 2-MLCL(16:0/16:0/16:0/0:0) (the change is not specified)
14. 2-MLCL(16:0/16:0/16:0/0:0) => CL(12:0/14:1(11Z)/23:1(11Z)/23:1(9Z)); enzyme: transacylase Taz1p (CENPK1137D_1833)